Riboflavin metabolism in [Clostridium] sp. 2789STDY5608884 (metagenomic species pangenome msp_0373)
Subsystem of Gut microbiome atlas model msp_0373, a genome-scale metabolic model of [Clostridium] sp. 2789STDY5608884 (metagenomic species pangenome msp_0373). It holds 4 reactions.
The model file names no subsystems; reactions are grouped by the subsystem or pathway that their identifiers have in BiGG, VMH, KEGG or MetaCyc, so a group may be only a fragment of its pathway.

1. pyrimidine phosphatase, EC 3.1.3.-
   H2O + 5-Amino-6--5-phosphoribitylaminouracil -> Phosphate + H+ + 4--1-D-Ribitylamino-5-aminouracil  (cytosol)

2. ATP:FMN adenylyltransferase, EC 2.7.7.2
   ATP + FMN -> PPi + FAD  (cytosol)

3. Riboflavin-5-phosphate phosphohydrolase (acid optimum), EC 3.1.3.2
   H2O + FMN -> Phosphate + H+ + Riboflavin  (cytosol)

4. ATP:riboflavin 5'-phosphotransferase, EC 2.7.1.26
   ATP + Riboflavin -> ADP + FMN  (cytosol)